Arginine and proline metabolism - Staphylococcus aureus subsp. aureus LGA251 (MRSA)
KEGG pathway suf00330
Organism: Staphylococcus aureus subsp. aureus LGA251 (MRSA) (Prokaryotes > Bacteria > Bacilli > Staphylococcus)
Projected from a reference pathway through KEGG orthologs, so not all of it need apply to this organism.
Class: Metabolism > Amino acid metabolism

Proline metabolism (module M00972, complete in this genome)
Step 1: L-Ornithine <=> L-Glutamate 5-semialdehyde. L-Ornithine + 2-Oxoglutarate <=> L-Glutamate 5-semialdehyde + L-Glutamate (R00667, EC 2.6.1.13). Catalysed by ornithine--oxo-acid transaminase: SARLGA251_01560, rocD (SARLGA251_08750).
Step 2: L-Glutamate 5-semialdehyde <=> (S)-1-Pyrroline-5-carboxylate. L-Glutamate 5-semialdehyde <=> (S)-1-Pyrroline-5-carboxylate + H2O (R03314). Non-enzymatic.
Step 3: (S)-1-Pyrroline-5-carboxylate <=> L-Proline. L-Proline + NAD+ <=> (S)-1-Pyrroline-5-carboxylate + NADH + H+ (R01248, EC 1.5.1.2). Catalysed by pyrroline-5-carboxylate reductase: SARLGA251_14110. Alternatively: L-Proline + NADP+ <=> (S)-1-Pyrroline-5-carboxylate + NADPH + H+ (R01251, EC 1.5.1.2). Catalysed by pyrroline-5-carboxylate reductase: SARLGA251_14110.
Step 4: L-Proline => (S)-1-Pyrroline-5-carboxylate. L-Proline + Quinone <=> (S)-1-Pyrroline-5-carboxylate + Hydroquinone (R01253, EC 1.5.5.2). Catalysed by proline dehydrogenase: SARLGA251_16540.

Further reactions
- N4-Acetylaminobutanal => 4-Acetamidobutanoate. N4-Acetylaminobutanal + NAD+ + H2O <=> 4-Acetamidobutanoate + NADH + H+ (R05050, EC 1.2.1.3). Catalysed by aldehyde dehydrogenase (NAD+): SARLGA251_01410, SARLGA251_19230.
- L-Glutamate 5-semialdehyde => L-Glutamate. L-Glutamate 5-semialdehyde + NADP+ + H2O <=> L-Glutamate + NADPH + H+ (R13148, EC 1.2.1.88). Catalysed by 1-pyrroline-5-carboxylate dehydrogenase: SARLGA251_23290.
- L-Arginine => L-Ornithine. L-Arginine + H2O <=> L-Ornithine + Urea (R00551, EC 3.5.3.1). Catalysed by arginase: rocF (SARLGA251_19600).
- N(omega)-Hydroxyarginine => Nitric oxide. 2 N(omega)-Hydroxyarginine + Reduced flavodoxin + 2 Oxygen <=> 2 L-Citrulline + 2 Nitric oxide + Oxidized flavodoxin + 2 H2O (R11713, EC 1.14.14.47). Catalysed by nitric-oxide synthase, bacterial: SARLGA251_17990.
- L-Arginine => N(omega)-Hydroxyarginine. 2 L-Arginine + 2 Reduced flavodoxin + 2 Oxygen <=> 2 N(omega)-Hydroxyarginine + 2 Oxidized flavodoxin + 2 H2O (R11712, EC 1.14.14.47). Catalysed by nitric-oxide synthase, bacterial: SARLGA251_17990.
- 4-Aminobutyraldehyde => 4-Aminobutanoate. 4-Aminobutyraldehyde + NADP+ + H2O <=> 4-Aminobutanoate + NADPH + H+ (R01986, EC 1.2.1.3). Catalysed by aldehyde dehydrogenase (NAD+): SARLGA251_01410, SARLGA251_19230.
- 4-Aminobutyraldehyde => 4-Aminobutanoate. 4-Aminobutyraldehyde + NAD+ + H2O <=> 4-Aminobutanoate + NADH + H+ (R02549, EC 1.2.1.3). Catalysed by aldehyde dehydrogenase (NAD+): SARLGA251_01410, SARLGA251_19230.
- L-Glutamate 5-semialdehyde => L-Glutamate. L-Glutamate 5-semialdehyde + NAD+ + H2O <=> L-Glutamate + NADH + H+ (R00245, EC 1.2.1.88). Catalysed by 1-pyrroline-5-carboxylate dehydrogenase: SARLGA251_23290.
- (S)-1-Pyrroline-5-carboxylate => L-Glutamate. (S)-1-Pyrroline-5-carboxylate + NAD+ + 2 H2O <=> L-Glutamate + NADH + H+ (R00707, EC 1.2.1.88). Catalysed by 1-pyrroline-5-carboxylate dehydrogenase: SARLGA251_23290.
- L-1-Pyrroline-3-hydroxy-5-carboxylate => Hydroxyproline. Hydroxyproline + NAD+ <=> L-1-Pyrroline-3-hydroxy-5-carboxylate + NADH + H+ (R03291, EC 1.5.1.2). Catalysed by pyrroline-5-carboxylate reductase: SARLGA251_14110.
- L-1-Pyrroline-3-hydroxy-5-carboxylate => Hydroxyproline. Hydroxyproline + NADP+ <=> L-1-Pyrroline-3-hydroxy-5-carboxylate + NADPH + H+ (R03293, EC 1.5.1.2). Catalysed by pyrroline-5-carboxylate reductase: SARLGA251_14110.
- L-4-Hydroxyglutamate semialdehyde => L-erythro-4-Hydroxyglutamate. L-erythro-4-Hydroxyglutamate + NADH + H+ <=> L-4-Hydroxyglutamate semialdehyde + NAD+ + H2O (R05051, EC 1.2.1.88). Catalysed by 1-pyrroline-5-carboxylate dehydrogenase: SARLGA251_23290.
- L-erythro-4-Hydroxyglutamate => (4R)-4-Hydroxy-2-oxoglutarate. D-Aspartate + (4R)-4-Hydroxy-2-oxoglutarate <=> Oxaloacetate + L-erythro-4-Hydroxyglutamate (R05053, EC 2.6.1.21). Catalysed by D-alanine transaminase: dat (SARLGA251_16400).
- L-1-Pyrroline-3-hydroxy-5-carboxylate => L-erythro-4-Hydroxyglutamate. L-1-Pyrroline-3-hydroxy-5-carboxylate + NAD+ + 2 H2O <=> L-erythro-4-Hydroxyglutamate + NADH + H+ (R04444, EC 1.2.1.88). Catalysed by 1-pyrroline-5-carboxylate dehydrogenase: SARLGA251_23290.
- L-1-Pyrroline-3-hydroxy-5-carboxylate => L-erythro-4-Hydroxyglutamate. L-1-Pyrroline-3-hydroxy-5-carboxylate + NADP+ + 2 H2O <=> L-erythro-4-Hydroxyglutamate + NADPH + H+ (R04445, EC 1.2.1.88). Catalysed by 1-pyrroline-5-carboxylate dehydrogenase: SARLGA251_23290.

Modules complete in this genome
- Proline degradation, proline => glutamate (M00970)
- Proline metabolism (M00972)
